Arginine and proline metabolism in an organism or community that the file does not name
Subsystem of SRR9274942.asm1 (Gibbons-Lab/2021_microbiome_course_data), a genome-scale metabolic model of an organism or community that the file does not name. It holds 30 reactions and 19 genes.
The model file names no subsystems; reactions are grouped by the subsystem or pathway that their identifiers have in BiGG, VMH, KEGG or MetaCyc, so a group may be only a fragment of its pathway.

1. 4-aminobutyrate transaminase (ABTA), EC 2.6.1.19
   4-Aminobutanoate + 2-Oxoglutarate => L-Glutamate + Succinic semialdehyde  (cytosol)
   Genes: k141_27_26

2. N-acetylglutamate synthase (ACGS), EC 2.3.1.1
   Acetyl-CoA + L-Glutamate => N-Acetyl-L-glutamate + CoA + H+  (cytosol)
   Genes: k141_27_27 or k141_27_28

3. Acetylglutamate kinase (ACGK), EC 2.7.2.8
   N-Acetyl-L-glutamate + ATP => N-Acetyl-L-glutamyl 5-phosphate + ADP  (cytosol)
   Genes: k141_27_27

4. N-acetyl-g-glutamyl-phosphate reductase (AGPR), EC 1.2.1.38
   N-Acetyl-L-glutamate 5-semialdehyde + NADP+ + Phosphate <=> N-Acetyl-L-glutamyl 5-phosphate + H+ + NADPH  (cytosol)
   Genes: k141_27_29

5. Acetylornithine transaminase (ACOTA), EC 2.6.1.11
   N2-Acetyl-L-ornithine + 2-Oxoglutarate <=> N-Acetyl-L-glutamate 5-semialdehyde + L-Glutamate  (cytosol)
   Genes: k141_27_26

6. Glutamate 5-kinase (GLU5K), EC 2.7.2.11
   ATP + L-Glutamate => ADP + L-Glutamate 5-phosphate  (cytosol)
   Genes: k141_19_55 or k141_27_5

7. Glutamate-5-semialdehyde dehydrogenase (G5SD), EC 1.2.1.41
   L-Glutamate 5-phosphate + H+ + NADPH => L-Glutamate 5-semialdehyde + NADP+ + Phosphate  (cytosol)
   Genes: k141_27_5

8. L-glutamate 5-semialdehyde dehydratase (spontaneous) (G5SADs)
   L-Glutamate 5-semialdehyde => 1-Pyrroline-5-carboxylate + H2O + H+  (cytosol)
   Genes: none (spontaneous)

9. Pyrroline-5-carboxylate reductase (P5CR), EC 1.5.1.2
   1-Pyrroline-5-carboxylate + 2 H+ + NADPH => NADP+ + L-Proline  (cytosol)
   Genes: k141_37_343

10. Pyrroline-5-carboxylate reductase(nadh) (P5CRx), EC 1.5.1.2, 1.5.99.8
   1-Pyrroline-5-carboxylate + 2 H+ + NADH => NAD+ + L-Proline  (cytosol)
   Genes: k141_37_343

11. Ornithine transaminase (ORNTA), EC 2.6.1.13
   2-Oxoglutarate + Ornithine <=> L-Glutamate 5-semialdehyde + L-Glutamate  (cytosol)
   Genes: k141_27_26

12. Glutamate 5 semialdehyde dehydrogenase (G5SD2), EC 1.2.1.41
   L-Glutamate 5-phosphate + H+ + NADH => L-Glutamate 5-semialdehyde + NAD+ + Phosphate  (cytosol)
   Genes: k141_27_5

13. Succinate-semialdehyde dehydrogenase (NAD) (SSALx), EC 1.2.1.16, 1.2.1.24
   H2O + NAD+ + Succinic semialdehyde => 2 H+ + NADH + Succinate  (cytosol)
   Genes: k141_37_633

14. Succinate-semialdehyde dehydrogenase (NADP) (SSALy), EC 1.2.1.16, 1.2.1.79
   H2O + NADP+ + Succinic semialdehyde => 2 H+ + NADPH + Succinate  (cytosol)
   Genes: k141_37_633

15. Acetylornithine deacetylase (ACODA), EC 3.5.1.14, 3.5.1.16
   N2-Acetyl-L-ornithine + H2O => Acetate + Ornithine  (cytosol)
   Genes: k141_27_28 or k141_27_90

16. Ornithine carbamoyltransferase (OCBT), EC 2.1.3.3
   Carbamoyl phosphate + Ornithine <=> L-Citrulline + H+ + Phosphate  (cytosol)
   Genes: k141_27_25

17. Argininosuccinate synthase (ARGSS), EC 6.3.4.5
   L-Aspartate + ATP + L-Citrulline => AMP + N(omega)-(L-Arginino)succinate + H+ + Diphosphate  (cytosol)
   Genes: k141_27_22 or k141_27_23

18. Argininosuccinate lyase (ARGSL), EC 4.3.2.1
   N(omega)-(L-Arginino)succinate <=> L-Arginine + Fumarate  (cytosol)
   Genes: k141_27_22 or k141_37_403

19. L Arginine pyruvate transaminase (ARUH), EC 2.6.1.84
   L-Arginine + Pyruvate <=> 2-Oxoarginine + L-Alanine  (cytosol)
   Genes: k141_19_54

20. Adenosylmethionine decarboxylase (ADMDC), EC 4.1.1.50
   S-Adenosyl-L-methionine + H+ => S-Adenosylmethioninamine + CO2  (cytosol)

21. Spermidine synthase (SPMS), EC 2.5.1.16
   S-Adenosylmethioninamine + Putrescine => 5-Methylthioadenosine + H+ + Spermidine  (cytosol)

22. Methylthioadenosine nucleosidase (MTAN), EC 3.2.2.16, 3.2.2.9
   5-Methylthioadenosine + H2O => 5-Methylthio-D-ribose + Adenine  (cytosol)
   Genes: k141_19_24

23. 5-methylthioribose kinase (MTRK), EC 2.7.1.100
   5-Methylthio-D-ribose + ATP => 5-Methylthio-5-deoxy-D-ribose 1-phosphate + ADP + H+  (cytosol)

24. 5-methylthioribose-1-phosphate isomerase (MTRI), EC 5.3.1.23
   5-Methylthio-5-deoxy-D-ribose 1-phosphate <=> 5-Methylthio-5-deoxy-D-ribulose 1-phosphate  (cytosol)

25. 5-Methylthio-5-deoxy-D-ribulose 1-phosphate dehydratase (MDRPD), EC 4.2.1.109
   5-Methylthio-5-deoxy-D-ribulose 1-phosphate => 2,3-diketo-5-methylthio-1-phosphopentane + H2O  (cytosol)

26. Carbamoyl-phosphate synthase (glutamine-hydrolysing) (CBPS), EC 6.3.5.5
   2 ATP + L-Glutamine + H2O + Bicarbonate => 2 ADP + Carbamoyl phosphate + L-Glutamate + 2 H+ + Phosphate  (cytosol)
   Genes: k141_37_120 or k141_37_422 or k141_37_423 or (k141_19_87 and k141_37_422) or (k141_37_422 and k141_37_423)

27. L erythro 4 Hydroxyglutamate2 oxoglutarate aminotransferase (EHGLAT), EC 2.6.1.23
   2-Oxoglutarate + L erythro 4 Hydroxyglutamate => 4 Hydroxy 2 oxoglutarate + L-Glutamate  (cytosol)
   Genes: k141_19_54

28. L hydroxyproline reductase  NADP (HPROb), EC 1.5.1.12, 1.5.1.2
   L 1 Pyrroline 3 hydroxy 5 carboxylate + 2 H+ + NADPH <=> Trans 4 Hydroxy L proline + NADP+  (cytosol)
   Genes: k141_37_343

29. Trans-4-Hydroxy-L-proline:NAD+ 5-oxidoreductase Arginine and proline metabolism EC:1.5.1.2 (HPROx), EC 1.5.1.12
   Trans 4 Hydroxy L proline + NAD+ <=> L 1 Pyrroline 3 hydroxy 5 carboxylate + 2 H+ + NADH  (cytosol)
   Genes: k141_37_343

30. PY5CDHE
   L 1 Pyrroline 3 hydroxy 5 carboxylate + 2 H2O + NADP+ => L erythro 4 Hydroxyglutamate + H+ + NADPH  (cytosol)

Genes: k141_27_26, k141_27_27, k141_27_28, k141_27_90, k141_27_29, k141_27_22, k141_37_403, k141_27_23, k141_19_54, k141_37_120, k141_37_422, k141_37_423, k141_19_87, k141_27_5, k141_19_55, k141_37_343, k141_19_24, k141_27_25, k141_37_633